Nucleotide salvage pathway in Streptococcus pneumoniae Taiwan19F 14
Subsystem of AGORA2 Streptococcus pneumoniae Taiwan19F 14, a genome-scale metabolic model of Streptococcus pneumoniae Taiwan19F 14, version 2.01. It holds 4 reactions and 4 genes.

reaction | equation | compartment | EC | gene rule | PMID
Adenine Phosphoribosyltransferase | Adenine + 5-Phospho-alpha-D-ribose 1-diphosphate => AMP + Diphosphate | cytosol | 2.4.2.7, 2.4.2.8 | SPT_RS07545 | -
Guanine Phosphoribosyltransferase | Guanine + 5-Phospho-alpha-D-ribose 1-diphosphate => GMP + Diphosphate | cytosol | 2.4.2.22, 2.4.2.7, 2.4.2.8 | SPT_RS00240 | -
Hypoxanthine Phosphoribosyltransferase (Hypoxanthine) | Hypoxanthine + 5-Phospho-alpha-D-ribose 1-diphosphate => IMP + Diphosphate | cytosol | 2.4.2.8 | SPT_RS00240 | -
uracil phosphoribosyltransferase | 5-Phospho-alpha-D-ribose 1-diphosphate + uracil => Diphosphate + UMP | cytosol | 2.4.2.9 | (SPT_RS03785 or SPT_RS04700) and SPT_RS04700 | -

Genes: SPT_RS07545, SPT_RS00240, SPT_RS03785, SPT_RS04700